SRR9274688.asm1 (Gibbons-Lab/2021_microbiome_course_data): Carbohydrates and related molecules
Organism: an organism or community that the file does not name
9 reactions and 7 genes.
The model file names no subsystems; reactions are grouped by the subsystem or pathway that their identifiers have in BiGG, VMH, KEGG or MetaCyc, so a group may be only a fragment of its pathway.

1. Aldehyde dehydrogenase  aminoacetaldehyde  NAD (ALDD31_1)
   Aminoacetaldehyde C2H5NO + H2O + NAD+ -> Glycine + 2 H+ + NADH  (cytosol)

2. Galactarate dehydratase (GALCTD_1), EC 4.2.1.42
   D Galactarate -> 5 Dehydro 4 deoxy D glucarate + H2O  (cytosol)
   Genes: k141_137_75

3. 5 dehydro 4 deoxyglucarate aldolase (GLCRAL_1), EC 4.1.2.20
   5 Dehydro 4 deoxy D glucarate -> 2 Hydroxy 3 oxopropanoate + Pyruvate  (cytosol)

4. 2 hydroxy 3 oxopropionate reductase  NAD (HOXPRx), EC 1.1.1.60
   (R)-Glycerate + NAD+ <-> 2 Hydroxy 3 oxopropanoate + H+ + NADH  (cytosol)

5. Glyoxalate carboligase (GLXCBL), EC 4.1.1.47
   2 Glyoxylate + H+ -> 2 Hydroxy 3 oxopropanoate + CO2  (cytosol)
   Genes: k141_220_35

6. Inositol catabolic reactions  lumped (INSCR)
   2-Inosose + ATP -> ADP + Dihydroxyacetone phosphate + 2 H+ + Malonate semialdehyde  (cytosol)
   Genes: k141_203_21 and k141_220_35 and k141_238_14

7. Alpha N arabinofuranosidase (LAAF)
   Alpha L Arabinan + 3 H2O -> 3 L-Arabinose  (extracellular space)
   Genes: k141_33_43

8. B phosphoglucomutase (PGMT_B), EC 5.4.2.6
   Beta D glucose 6 phosphate <-> Beta D Glucose 1 phosphate  (cytosol)
   Genes: k141_292_9

9. Succinate dehydrogenase (SUCD5_BS)
   FADH2 [cytosol] + 2 H+ [extracellular space] + Menaquinone 7 [cytosol] -> FAD [cytosol] + 2 H+ [cytosol] + Menaquinol 7 [cytosol]
   Genes: k141_26_3